# Metabolic pathways - Pantoea phytobeneficialis (part 4 of 11)
KEGG pathway ppho01100
Organism: Pantoea phytobeneficialis (Prokaryotes > Bacteria > Enterobacteria > Pantoea)
Projected from a reference pathway through KEGG orthologs, so not all of it need apply to this organism.

## Und-P-alpha-L-Ara4N biosynthesis, UDP-Glc => UDP-L-Ara4FN => Und-P-alpha-L-Ara4N (module M00761, complete in this genome)
Step 3: UDP-L-Ara4O <=> UDP-L-Ara4N. UDP-L-Ara4O + L-Glutamate <=> UDP-L-Ara4N + 2-Oxoglutarate (R07659, EC 2.6.1.87). Catalysed by UDP-4-amino-4-deoxy-L-arabinose-oxoglutarate aminotransferase: CTZ24_21695.
Step 4: UDP-L-Ara4N <=> UDP-L-Ara4FN. 10-Formyltetrahydrofolate + UDP-L-Ara4N <=> Tetrahydrofolate + UDP-L-Ara4FN (R07660, EC 2.1.2.13). Catalysed by UDP-4-amino-4-deoxy-L-arabinose formyltransferase / UDP-glucuronic acid dehydrogenase (UDP-4-keto-hexauronic acid decarboxylating): CTZ24_21705.
Step 5: UDP-L-Ara4FN <=> Undecaprenyl phosphate alpha-L-Ara4FN. UDP-L-Ara4FN + di-trans,poly-cis-Undecaprenyl phosphate <=> Undecaprenyl phosphate alpha-L-Ara4FN + UDP (R07661, EC 2.4.2.53). Catalysed by undecaprenyl-phosphate 4-deoxy-4-formamido-L-arabinose transferase: CTZ24_21700.
Step 6: Undecaprenyl phosphate alpha-L-Ara4FN <=> Undecaprenyl phosphate alpha-L-Ara4N. Undecaprenyl phosphate alpha-L-Ara4FN + H2O <=> Undecaprenyl phosphate alpha-L-Ara4N + Formate (R07662, EC 3.5.1.-). Catalysed by undecaprenyl phosphate-alpha-L-ara4FN deformylase: CTZ24_21710.

## Nicotinate degradation, nicotinate => fumarate (module M00622, complete in this genome)
Step 1: Nicotinate <=> 6-Hydroxynicotinate. Nicotinate + H2O + 2 Ferricytochrome <=> 6-Hydroxynicotinate + 2 Ferrocytochrome + 2 H+ (R09473, EC 1.17.2.1). Catalysed by nicotinate dehydrogenase subunit A: CTZ24_20580; nicotinate dehydrogenase subunit B: CTZ24_20585.
Step 2: 6-Hydroxynicotinate <=> 2,5-Dihydroxypyridine. 6-Hydroxynicotinate + NADH + Oxygen + H+ <=> 2,5-Dihydroxypyridine + NAD+ + CO2 + H2O (R08764, EC 1.14.13.114). Catalysed by 6-hydroxynicotinate 3-monooxygenase: CTZ24_20565.
Step 3: 2,5-Dihydroxypyridine <=> N-Formylmaleamic acid. 2,5-Dihydroxypyridine + Oxygen <=> N-Formylmaleamic acid (R09125, EC 1.13.11.9). Catalysed by 2,5-dihydroxypyridine 5,6-dioxygenase: CTZ24_20570.
Step 4: N-Formylmaleamic acid <=> Maleamate. N-Formylmaleamic acid + H2O <=> Maleamate + Formate (R09126, EC 3.5.1.106). Catalysed by N-formylmaleamate deformylase: CTZ24_20560.
Step 5: Maleamate <=> Maleic acid. Maleic acid + Ammonia <=> Maleamate + H2O (R03540, EC 3.5.1.107). Catalysed by maleamate amidohydrolase: CTZ24_20550.
Step 6: Maleic acid <=> Fumarate (R01087, EC 5.2.1.1). Catalysed by maleate isomerase: CTZ24_20555.

## Trehalose biosynthesis, D-glucose-1P => trehalose (module M00565, complete in this genome)
Step 1: D-Glucose 1-phosphate <=> ADP-glucose. ATP + D-Glucose 1-phosphate <=> Diphosphate + ADP-glucose (R00948, EC 2.7.7.27). Catalysed by glucose-1-phosphate adenylyltransferase: glgC (CTZ24_01330).
Step 2: ADP-glucose <=> Amylose. ADP-glucose + Amylose <=> ADP + Amylose (R02421, EC 2.4.1.21). Catalysed by starch synthase: CTZ24_01335.
Step 3: Amylose <=> Starch (R02110, EC 2.4.1.18). Catalysed by 1,4-alpha-glucan branching enzyme: CTZ24_01320.
Step 4: Starch <=> Maltodextrin. Starch + n H2O <=> (n+1) Maltodextrin (R11261, EC 3.2.1.68). Catalysed by isoamylase: glgX (CTZ24_22630).
Step 5: Maltodextrin <=> 1-alpha-D-[(1->4)-alpha-D-Glucosyl](n-1)-alpha-D-glucopyranoside (R01824, EC 5.4.99.15). Catalysed by (1->4)-alpha-D-glucan 1-alpha-D-glucosylmutase: treY (CTZ24_22625).
Step 6: 1-alpha-D-[(1->4)-alpha-D-Glucosyl](n-1)-alpha-D-glucopyranoside <=> alpha,alpha-Trehalose. 1-alpha-D-[(1->4)-alpha-D-Glucosyl](n-1)-alpha-D-glucopyranoside + H2O <=> alpha,alpha-Trehalose + Maltodextrin (R11256, EC 3.2.1.141). Catalysed by maltooligosyltrehalose trehalohydrolase: treZ (CTZ24_22620).

## Pyrimidine deoxyribonucleotide biosynthesis, UDP => dTTP (module M00938, complete in this genome)
Step 1: UDP <=> dUDP. Reaction R02018 (CTZ24_13380, CTZ24_15045, nrdF, CTZ24_15040), as in step 7 of module M00053.
Step 2: dUDP <=> dUTP. Reaction R02331 (CTZ24_13920), as in step 8 of module M00053.
Step 3: dUTP <=> dUMP. dUTP + H2O <=> dUMP + Diphosphate (R02100, EC 3.6.1.23). Catalysed by dUTP diphosphatase: CTZ24_19890.
Step 4: dUMP <=> dTMP. dUMP + 5,10-Methylenetetrahydrofolate <=> Dihydrofolate + dTMP (R02101, EC 2.1.1.45). Catalysed by thymidylate synthase: CTZ24_12820.
Step 5: dTMP <=> dTDP. ATP + dTMP <=> ADP + dTDP (R02094, EC 2.7.4.9). Catalysed by dTMP kinase: CTZ24_07955.
Step 6: dTDP <=> dTTP. ATP + dTDP <=> ADP + dTTP (R02093, EC 2.7.4.6). Catalysed by nucleoside-diphosphate kinase: CTZ24_13920.

## Adenine ribonucleotide degradation, AMP => Urate (module M00958, complete in this genome)
Step 1: AMP <=> IMP. Reaction R00181. No gene is listed for this step.
Step 2: IMP <=> Inosine. IMP + H2O <=> Inosine + Orthophosphate (R01126, EC 3.1.3.5, 3.1.3.-). Catalysed by 5'-nucleotidase: CTZ24_05630; 5'/3'-nucleotidase: CTZ24_13105; 5'-nucleotidase / UDP-sugar diphosphatase: ushA (CTZ24_05120); GMP/IMP 5'-nucleotidase: CTZ24_18820.
Step 3: From the substrate of step 1: AMP <=> Adenosine. AMP + H2O <=> Adenosine + Orthophosphate (R00183, EC 3.1.3.5). Catalysed by 5'-nucleotidase: CTZ24_05630; 5'/3'-nucleotidase: CTZ24_13105; 5'-nucleotidase / UDP-sugar diphosphatase: ushA.
Step 4: Adenosine <=> Inosine. Adenosine + H2O <=> Inosine + Ammonia (R01560, EC 3.5.4.4). Catalysed by adenosine deaminase: CTZ24_09295; purine-nucleoside/S-methyl-5'-thioadenosine phosphorylase / adenosine deaminase: CTZ24_13290, CTZ24_17655.
Step 5: Inosine <=> Hypoxanthine. Inosine + Orthophosphate <=> Hypoxanthine + alpha-D-Ribose 1-phosphate (R01863, EC 2.4.2.1). Catalysed by purine-nucleoside phosphorylase: deoD (CTZ24_11925); purine-nucleoside/S-methyl-5'-thioadenosine phosphorylase / adenosine deaminase: CTZ24_13290, CTZ24_17655; purine/pyrimidine-nucleoside phosphorylase: CTZ24_04615.
Step 6: Hypoxanthine <=> Xanthine. Hypoxanthine + NAD+ + H2O <=> Xanthine + NADH + H+ (R01768, EC 1.17.1.4). Catalysed by xanthine dehydrogenase small subunit: xdhA (CTZ24_10275); xanthine dehydrogenase large subunit: xdhB (CTZ24_10270).
Step 7: Xanthine <=> Urate. Xanthine + NAD+ + H2O <=> Urate + NADH + H+ (R02103, EC 1.17.1.4). Catalysed by xanthine dehydrogenase small subunit: xdhA; xanthine dehydrogenase large subunit: xdhB.

## Ornithine biosynthesis, glutamate => ornithine (module M00028, complete in this genome)
Step 1: L-Glutamate <=> N-Acetyl-L-glutamate. Acetyl-CoA + L-Glutamate <=> CoA + N-Acetyl-L-glutamate (R00259, EC 2.3.1.1). Catalysed by amino-acid N-acetyltransferase: CTZ24_12865.
Step 2: N-Acetyl-L-glutamate <=> N-Acetyl-L-glutamate 5-phosphate. ATP + N-Acetyl-L-glutamate <=> ADP + N-Acetyl-L-glutamate 5-phosphate (R02649, EC 2.7.2.8). Catalysed by acetylglutamate kinase: argB (CTZ24_19605).
Step 3: N-Acetyl-L-glutamate 5-phosphate <=> N-Acetyl-L-glutamate 5-semialdehyde. N-Acetyl-L-glutamate 5-semialdehyde + Orthophosphate + NADP+ <=> N-Acetyl-L-glutamate 5-phosphate + NADPH + H+ (R03443, EC 1.2.1.38). Catalysed by N-acetyl-gamma-glutamyl-phosphate reductase: CTZ24_19610.
Step 4: N-Acetyl-L-glutamate 5-semialdehyde <=> N-Acetylornithine. N-Acetylornithine + 2-Oxoglutarate <=> N-Acetyl-L-glutamate 5-semialdehyde + L-Glutamate (R02283, EC 2.6.1.11). Catalysed by acetylornithine/N-succinyldiaminopimelate aminotransferase: CTZ24_18690.
Step 5: N-Acetylornithine <=> L-Ornithine. N-Acetylornithine + H2O <=> Acetate + L-Ornithine (R00669, EC 3.5.1.16). Catalysed by acetylornithine deacetylase: CTZ24_19615, argE (CTZ24_21340), CTZ24_26250.

## Guanine ribonucleotide biosynthesis, IMP => GDP,GTP (module M00050, complete in this genome)
Step 1: IMP <=> Xanthosine 5'-phosphate. IMP + NAD+ + H2O <=> Xanthosine 5'-phosphate + NADH + H+ (R01130, EC 1.1.1.205). Catalysed by IMP dehydrogenase: CTZ24_13990.
Step 2: Xanthosine 5'-phosphate <=> GMP. ATP + Xanthosine 5'-phosphate + Ammonia <=> AMP + Diphosphate + GMP (R01230, EC 6.3.5.2). Catalysed by GMP synthase (glutamine-hydrolysing): CTZ24_08340, CTZ24_13995. Alternatively: ATP + Xanthosine 5'-phosphate + L-Glutamine + H2O <=> AMP + Diphosphate + GMP + L-Glutamate (R01231, EC 6.3.5.2). Catalysed by GMP synthase (glutamine-hydrolysing): CTZ24_08340, CTZ24_13995.
Step 3: GMP <=> GDP. ATP + GMP <=> ADP + GDP (R00332, EC 2.7.4.8). Catalysed by guanylate kinase: CTZ24_19965.
Step 4: GDP <=> GTP. ATP + GDP <=> ADP + GTP (R00330, EC 2.7.4.6). Catalysed by nucleoside-diphosphate kinase: CTZ24_13920.

## Pyrimidine ribonucleotide biosynthesis, UMP => UDP/UTP,CDP/CTP (module M00052, complete in this genome)
Step 1: UMP <=> UDP. ATP + UMP <=> ADP + UDP (R00158, EC 2.7.4.22). Catalysed by uridylate kinase: CTZ24_03890.
Step 2: UDP <=> UTP. ATP + UDP <=> ADP + UTP (R00156, EC 2.7.4.6). Catalysed by nucleoside-diphosphate kinase: CTZ24_13920.
Step 3: UTP <=> CTP. ATP + UTP + Ammonia <=> ADP + Orthophosphate + CTP (R00571, EC 6.3.4.2). Catalysed by CTP synthase: pyrG (CTZ24_13015), CTZ24_22110. Alternatively: ATP + UTP + L-Glutamine + H2O <=> ADP + Orthophosphate + CTP + L-Glutamate (R00573, EC 6.3.4.2). Catalysed by CTP synthase: pyrG, CTZ24_22110.
Step 4: CTP <=> CDP. ATP + CDP <=> ADP + CTP (R00570, EC 2.7.4.6). Catalysed by nucleoside-diphosphate kinase: CTZ24_13920.

## GABA biosynthesis, prokaryotes, putrescine => GABA (module M00136, complete in this genome)
Step 1: Putrescine <=> gamma-L-Glutamylputrescine. ATP + L-Glutamate + Putrescine <=> ADP + Orthophosphate + gamma-L-Glutamylputrescine (R07414, EC 6.3.1.11). Catalysed by gamma-glutamylputrescine synthase: CTZ24_15825.
Step 2: gamma-L-Glutamylputrescine <=> gamma-Glutamyl-gamma-aminobutyraldehyde. gamma-L-Glutamylputrescine + H2O + Oxygen <=> gamma-Glutamyl-gamma-aminobutyraldehyde + Ammonia + Hydrogen peroxide (R07415, EC 1.4.3.-). Catalysed by gamma-glutamylputrescine oxidase: CTZ24_15810.
Step 3: gamma-Glutamyl-gamma-aminobutyraldehyde <=> 4-(L-gamma-Glutamylamino)butanoate. gamma-Glutamyl-gamma-aminobutyraldehyde + NAD+ + H2O <=> 4-(L-gamma-Glutamylamino)butanoate + NADH + H+ (R07417, EC 1.2.1.99). Catalysed by 4-(gamma-glutamylamino)butanal dehydrogenase: CTZ24_21310. Alternatively: gamma-Glutamyl-gamma-aminobutyraldehyde + NADP+ + H2O <=> 4-(L-gamma-Glutamylamino)butanoate + NADPH + H+ (R07418, EC 1.2.1.99). Catalysed by 4-(gamma-glutamylamino)butanal dehydrogenase: CTZ24_21310.
Step 4: 4-(L-gamma-Glutamylamino)butanoate <=> 4-Aminobutanoate. 4-(L-gamma-Glutamylamino)butanoate + H2O <=> 4-Aminobutanoate + L-Glutamate (R07419, EC 3.5.1.94). Catalysed by gamma-glutamyl-gamma-aminobutyrate hydrolase: CTZ24_15820.

## Glucuronate degradation, glucuronate => pyruvate + glyceraldehyde-3P (module M00061, complete in this genome)
Step 1: D-Glucuronate <=> D-Fructuronate (R01482, EC 5.3.1.12). Catalysed by glucuronate isomerase: CTZ24_17750.
Step 2: D-Fructuronate <=> D-Mannonate. D-Mannonate + NAD+ <=> D-Fructuronate + NADH + H+ (R02454, EC 1.1.1.57). Catalysed by fructuronate reductase: CTZ24_15510.
Step 3: D-Mannonate <=> 2-Dehydro-3-deoxy-D-gluconate. D-Mannonate <=> 2-Dehydro-3-deoxy-D-gluconate + H2O (R05606, EC 4.2.1.8). Catalysed by mannonate dehydratase: uxuA (CTZ24_12000); mannonate dehydratase: CTZ24_09625.
Step 4: 2-Dehydro-3-deoxy-D-gluconate <=> 2-Dehydro-3-deoxy-6-phospho-D-gluconate. ATP + 2-Dehydro-3-deoxy-D-gluconate <=> ADP + 2-Dehydro-3-deoxy-6-phospho-D-gluconate (R01541, EC 2.7.1.45). Catalysed by 2-dehydro-3-deoxygluconokinase: CTZ24_00220, CTZ24_00720, CTZ24_20490.
Step 5: 2-Dehydro-3-deoxy-6-phospho-D-gluconate <=> Pyruvate + D-Glyceraldehyde 3-phosphate. 2-Dehydro-3-deoxy-6-phospho-D-gluconate <=> D-Glyceraldehyde 3-phosphate + Pyruvate (R05605, EC 4.1.2.14). Catalysed by 2-dehydro-3-deoxyphosphogluconate aldolase / (4S)-4-hydroxy-2-oxoglutarate aldolase: CTZ24_17245.

## ADP-LDmanHep biosynthesis, sedoheptulose-7P => ADP-LDmanHep (module M00064, complete in this genome)
Step 1: Sedoheptulose 7-phosphate <=> D-glycero-beta-D-manno-Heptose 7-phosphate (R05645, EC 5.3.1.28). Catalysed by D-sedoheptulose 7-phosphate isomerase: gmhA (CTZ24_04225).
Step 2: D-glycero-beta-D-manno-Heptose 7-phosphate <=> D-glycero-beta-D-manno-Heptose 1,7-bisphosphate. ATP + D-glycero-beta-D-manno-Heptose 7-phosphate <=> ADP + D-glycero-beta-D-manno-Heptose 1,7-bisphosphate (R05646, EC 2.7.1.167). Catalysed by D-beta-D-heptose 7-phosphate kinase / D-beta-D-heptose 1-phosphate adenosyltransferase: CTZ24_11600.
Step 3: D-glycero-beta-D-manno-Heptose 1,7-bisphosphate <=> D-glycero-beta-D-manno-Heptose 1-phosphate. D-glycero-beta-D-manno-Heptose 1,7-bisphosphate + H2O <=> D-glycero-beta-D-manno-Heptose 1-phosphate + Orthophosphate (R05647, EC 3.1.3.82). Catalysed by D-glycero-D-manno-heptose 1,7-bisphosphate phosphatase: CTZ24_04035.
Step 4: D-glycero-beta-D-manno-Heptose 1-phosphate <=> ADP-D-glycero-beta-D-manno-heptose. ATP + D-glycero-beta-D-manno-Heptose 1-phosphate <=> Diphosphate + ADP-D-glycero-beta-D-manno-heptose (R05644, EC 2.7.7.70). Catalysed by D-beta-D-heptose 7-phosphate kinase / D-beta-D-heptose 1-phosphate adenosyltransferase: CTZ24_11600.
Step 5: ADP-D-glycero-beta-D-manno-heptose <=> ADP-L-glycero-beta-D-manno-heptose (R05176, EC 5.1.3.20). Catalysed by ADP-L-glycero-D-manno-heptose 6-epimerase: CTZ24_19805.

## Histidine degradation, histidine => N-formiminoglutamate => glutamate (module M00045, complete in this genome)
Step 1: L-Histidine <=> Urocanate. L-Histidine <=> Urocanate + Ammonia (R01168, EC 4.3.1.3). Catalysed by histidine ammonia-lyase: hutH (CTZ24_06385), CTZ24_06440, CTZ24_24830.
Step 2: Urocanate <=> 4-Imidazolone-5-propanoate. 4-Imidazolone-5-propanoate <=> Urocanate + H2O (R02914, EC 4.2.1.49). Catalysed by urocanate hydratase: CTZ24_06380, CTZ24_24790.
Step 3: 4-Imidazolone-5-propanoate <=> N-Formimino-L-glutamate. 4-Imidazolone-5-propanoate + H2O <=> N-Formimino-L-glutamate (R02288, EC 3.5.2.7). Catalysed by imidazolonepropionase: CTZ24_06405.
Step 4: N-Formimino-L-glutamate <=> N-Formyl-L-glutamate. N-Formimino-L-glutamate + H2O <=> N-Formyl-L-glutamate + Ammonia (R02286, EC 3.5.3.13). Catalysed by formimidoylglutamate deiminase: CTZ24_06400.
Step 5: N-Formyl-L-glutamate <=> L-Glutamate. N-Formyl-L-glutamate + H2O <=> Formate + L-Glutamate (R00525, EC 3.5.1.68). Catalysed by N-formylglutamate deformylase: hutG (CTZ24_06410).

## NAD biosynthesis, aspartate => quinolinate => NAD (module M00115, complete in this genome)
Step 1: L-Aspartate <=> Iminoaspartate. L-Aspartate + Oxygen <=> Iminoaspartate + Hydrogen peroxide (R00481, EC 1.4.3.16). Catalysed by L-aspartate oxidase: CTZ24_13690.
Step 2: Iminoaspartate <=> Quinolinate. Quinolinate + 2 H2O + Orthophosphate <=> Iminoaspartate + Glycerone phosphate (R04292, EC 2.5.1.72). Catalysed by quinolinate synthase: CTZ24_05880.
Step 3: Quinolinate <=> Nicotinate D-ribonucleotide. Nicotinate D-ribonucleotide + Diphosphate + CO2 <=> Quinolinate + 5-Phospho-alpha-D-ribose 1-diphosphate (R03348, EC 2.4.2.19). Catalysed by nicotinate-nucleotide pyrophosphorylase (carboxylating): CTZ24_03570.
Step 4: Nicotinate D-ribonucleotide <=> Deamino-NAD+. ATP + Nicotinate D-ribonucleotide <=> Diphosphate + Deamino-NAD+ (R03005, EC 2.7.7.1, 2.7.7.18). Catalysed by nicotinate-nucleotide adenylyltransferase: CTZ24_05515; HTH-type transcriptional regulator, transcriptional repressor of NAD biosynthesis genes: CTZ24_03095.
Step 5: Deamino-NAD+ <=> NAD+. ATP + Deamino-NAD+ + Ammonia <=> AMP + Diphosphate + NAD+ (R00189, EC 6.3.1.5). Catalysed by NAD+ synthase: nadE (CTZ24_08670).

## Pantothenate biosynthesis, valine/L-aspartate => pantothenate (module M00119, complete in this genome)
Step 1: L-Valine <=> 3-Methyl-2-oxobutanoic acid. Reaction R01214 (CTZ24_19510), as in step 5 of module M00019.
Step 2: 3-Methyl-2-oxobutanoic acid <=> 2-Dehydropantoate. 5,10-Methylenetetrahydrofolate + 3-Methyl-2-oxobutanoic acid + H2O <=> Tetrahydrofolate + 2-Dehydropantoate (R01226, EC 2.1.2.11). Catalysed by 3-methyl-2-oxobutanoate hydroxymethyltransferase: panB (CTZ24_03750).
Step 3: 2-Dehydropantoate <=> (R)-Pantoate. (R)-Pantoate + NADP+ <=> 2-Dehydropantoate + NADPH + H+ (R02472, EC 1.1.1.169). Catalysed by 2-dehydropantoate 2-reductase: CTZ24_04805, CTZ24_13855, CTZ24_14000, CTZ24_15920.
Step 4: New starting compound: L-Aspartate <=> beta-Alanine. L-Aspartate <=> beta-Alanine + CO2 (R00489, EC 4.1.1.11). Catalysed by aspartate 1-decarboxylase: panD (CTZ24_03740).
Step 5: (R)-Pantoate + beta-Alanine <=> Pantothenate. ATP + (R)-Pantoate + beta-Alanine <=> AMP + Diphosphate + Pantothenate (R02473, EC 6.3.2.1). Catalysed by pantoate--beta-alanine ligase: CTZ24_03745.

## Coenzyme A biosynthesis, pantothenate => CoA (module M00120, complete in this genome)
Step 1: Pantothenate <=> D-4'-Phosphopantothenate. ATP + Pantothenate <=> ADP + D-4'-Phosphopantothenate (R03018, EC 2.7.1.33). Catalysed by type I pantothenate kinase: CTZ24_01085.
Step 2: D-4'-Phosphopantothenate <=> (R)-4'-Phosphopantothenoyl-L-cysteine. CTP + D-4'-Phosphopantothenate + L-Cysteine <=> CMP + Diphosphate + (R)-4'-Phosphopantothenoyl-L-cysteine (R04231, EC 6.3.2.5). Catalysed by phosphopantothenoylcysteine decarboxylase / phosphopantothenate---cysteine ligase: coaBC (CTZ24_19885).
Step 3: (R)-4'-Phosphopantothenoyl-L-cysteine <=> Pantetheine 4'-phosphate. (R)-4'-Phosphopantothenoyl-L-cysteine <=> Pantetheine 4'-phosphate + CO2 (R03269, EC 4.1.1.36). Catalysed by phosphopantothenoylcysteine decarboxylase / phosphopantothenate---cysteine ligase: coaBC.
Step 4: Pantetheine 4'-phosphate <=> Dephospho-CoA. ATP + Pantetheine 4'-phosphate <=> Diphosphate + Dephospho-CoA (R03035, EC 2.7.7.3). Catalysed by pantetheine-phosphate adenylyltransferase: CTZ24_19860.
Step 5: Dephospho-CoA <=> CoA. ATP + Dephospho-CoA <=> ADP + CoA (R00130, EC 2.7.1.24). Catalysed by dephospho-CoA kinase: CTZ24_03545.

## Biotin biosynthesis, pimeloyl-ACP/CoA => biotin (module M00123, complete in this genome)
Step 1: Pimeloyl-[acyl-carrier protein] <=> 8-Amino-7-oxononanoate. Pimeloyl-[acyl-carrier protein] + L-Alanine <=> 8-Amino-7-oxononanoate + Acyl-carrier protein + CO2 (R10124, EC 2.3.1.47). Catalysed by 8-amino-7-oxononanoate synthase: bioF (CTZ24_06020).
Step 2: New starting compound: Pimeloyl-CoA <=> 8-Amino-7-oxononanoate. Pimeloyl-CoA + L-Alanine <=> 8-Amino-7-oxononanoate + CoA + CO2 (R03210, EC 2.3.1.47). Catalysed by 8-amino-7-oxononanoate synthase: bioF.
Step 3: 8-Amino-7-oxononanoate <=> 7,8-Diaminononanoate. S-Adenosyl-L-methionine + 8-Amino-7-oxononanoate <=> S-Adenosyl-4-methylthio-2-oxobutanoate + 7,8-Diaminononanoate (R03231, EC 2.6.1.62). Catalysed by adenosylmethionine---8-amino-7-oxononanoate aminotransferase: CTZ24_06010.
Step 4: 7,8-Diaminononanoate <=> Dethiobiotin. ATP + 7,8-Diaminononanoate + CO2 <=> ADP + Orthophosphate + Dethiobiotin (R03182, EC 6.3.3.3). Catalysed by dethiobiotin synthetase: bioD (CTZ24_06030), CTZ24_10345.
Step 5: Dethiobiotin <=> Biotin. Dethiobiotin + Sulfur donor + 2 S-Adenosyl-L-methionine + 2 e- + 2 H+ <=> Biotin + 2 L-Methionine + 2 5'-Deoxyadenosine (R01078, EC 2.8.1.6). Catalysed by biotin synthase: CTZ24_06015.

## Galacturonate degradation, bacteria, galacturonate => pyruvate + glyceraldehyde-3P (module M00631, complete in this genome)
Step 1: D-Galacturonate <=> D-Tagaturonate (R01983, EC 5.3.1.12). Catalysed by glucuronate isomerase: CTZ24_17750.
Step 2: D-Tagaturonate <=> D-Altronate. D-Altronate + NAD+ <=> D-Tagaturonate + NADH + H+ (R02555, EC 1.1.1.58). Catalysed by tagaturonate reductase: CTZ24_17745.
Step 3: D-Altronate <=> 2-Dehydro-3-deoxy-D-gluconate. D-Altronate <=> 2-Dehydro-3-deoxy-D-gluconate + H2O (R01540, EC 4.2.1.7). Catalysed by altronate hydrolase: CTZ24_17740.
Step 4: 2-Dehydro-3-deoxy-D-gluconate <=> 2-Dehydro-3-deoxy-6-phospho-D-gluconate. Reaction R01541 (CTZ24_00220, CTZ24_00720, CTZ24_20490), as in step 4 of module M00061.
Step 5: 2-Dehydro-3-deoxy-6-phospho-D-gluconate <=> Pyruvate + D-Glyceraldehyde 3-phosphate. Reaction R05605 (CTZ24_17245), as in step 5 of module M00061.

## Arginine succinyltransferase pathway, arginine => glutamate (module M00879, complete in this genome)
Step 1: L-Arginine <=> N2-Succinyl-L-arginine. Succinyl-CoA + L-Arginine <=> CoA + N2-Succinyl-L-arginine (R00832, EC 2.3.1.109). Catalysed by arginine N-succinyltransferase: CTZ24_08635.
Step 2: N2-Succinyl-L-arginine <=> N2-Succinyl-L-ornithine. N2-Succinyl-L-arginine + 2 H2O <=> N2-Succinyl-L-ornithine + CO2 + 2 Ammonia (R04189, EC 3.5.3.23). Catalysed by succinylarginine dihydrolase: astB (CTZ24_08645).
Step 3: N2-Succinyl-L-ornithine <=> N-Succinyl-L-glutamate 5-semialdehyde. N2-Succinyl-L-ornithine + 2-Oxoglutarate <=> N-Succinyl-L-glutamate 5-semialdehyde + L-Glutamate (R04217, EC 2.6.1.81). Catalysed by succinylornithine aminotransferase: CTZ24_08630.
Step 4: N-Succinyl-L-glutamate 5-semialdehyde <=> N-Succinyl-L-glutamate. N-Succinyl-L-glutamate 5-semialdehyde + NAD+ + H2O <=> N-Succinyl-L-glutamate + NADH + H+ (R05049, EC 1.2.1.71). Catalysed by succinylglutamic semialdehyde dehydrogenase: astD (CTZ24_08640).
Step 5: N-Succinyl-L-glutamate <=> L-Glutamate. N-Succinyl-L-glutamate + H2O <=> L-Glutamate + Succinate (R00411, EC 3.5.1.96). Catalysed by succinylglutamate desuccinylase: astE (CTZ24_08650).

## Molybdenum cofactor biosynthesis, GTP => molybdenum cofactor (module M00880, complete in this genome)
Step 1: GTP <=> (8S)-3',8-Cyclo-7,8-dihydroguanosine 5'-triphosphate. GTP + S-Adenosyl-L-methionine + Reduced acceptor <=> (8S)-3',8-Cyclo-7,8-dihydroguanosine 5'-triphosphate + 5'-Deoxyadenosine + L-Methionine + Acceptor (R09394, EC 4.1.99.22). Catalysed by GTP 3',8-cyclase: CTZ24_06055.
Step 2: (8S)-3',8-Cyclo-7,8-dihydroguanosine 5'-triphosphate <=> Precursor Z. (8S)-3',8-Cyclo-7,8-dihydroguanosine 5'-triphosphate + H2O <=> Precursor Z + Diphosphate (R11372, EC 4.6.1.17). Catalysed by cyclic pyranopterin monophosphate synthase: moaC (CTZ24_06065).
Step 3: Precursor Z <=> Molybdopterin. Precursor Z + 2 Thiocarboxy-[sulfur-carrier protein] <=> Molybdopterin + 2 Sulfur-carrier protein (R09395, EC 2.8.1.12). Catalysed by molybdopterin synthase catalytic subunit: CTZ24_06075.
Step 4: Molybdopterin <=> Adenylated molybdopterin. ATP + Molybdopterin <=> Diphosphate + Adenylated molybdopterin (R09726, EC 2.7.7.75). Catalysed by molybdopterin adenylyltransferase: moaB (CTZ24_06060); molybdopterin adenylyltransferase: CTZ24_03235.
Step 5: Adenylated molybdopterin <=> Molybdoenzyme molybdenum cofactor. Adenylated molybdopterin + Molybdate <=> Molybdoenzyme molybdenum cofactor + AMP + H2O (R09735, EC 2.10.1.1). Catalysed by molybdopterin molybdotransferase: CTZ24_06535.

## Pyrimidine degradation, uracil => 3-hydroxypropanoate (module M00939, complete in this genome)
Step 1: Uracil <=> (Z)-3-Ureidoacrylate peracid. Uracil + Reduced FMN + Oxygen <=> (Z)-3-Ureidoacrylate peracid + FMN (R09936, EC 1.14.99.46). Catalysed by pyrimidine oxygenase: rutA (CTZ24_07180); flavin reductase: CTZ24_00060, rutF (CTZ24_07160).
Step 2: (Z)-3-Ureidoacrylate peracid <=> (Z)-3-Peroxyaminoacrylate. (Z)-3-Ureidoacrylate peracid + H2O <=> (Z)-3-Peroxyaminoacrylate + Carbamate (R09947, EC 3.5.1.110). Catalysed by ureidoacrylate peracid hydrolase: rutB (CTZ24_07175).
Step 3: (Z)-3-Peroxyaminoacrylate <=> Aminoacrylate (R09982). Catalysed by aminoacrylate peracid reductase: rutC (CTZ24_07170).
Step 4: Aminoacrylate <=> 3-Oxopropanoate. Aminoacrylate + H2O <=> 3-Oxopropanoate + Ammonia (R09983, EC 3.5.1.-). Catalysed by aminoacrylate hydrolase: rutD (CTZ24_07165).
Step 5: 3-Oxopropanoate <=> 3-Hydroxypropanoate. 3-Hydroxypropanoate + NADP+ <=> 3-Oxopropanoate + NADPH + H+ (R09289, EC 1.1.1.-). Catalysed by 3-hydroxypropanoate dehydrogenase: CTZ24_00065; 3-hydroxy acid dehydrogenase / malonic semialdehyde reductase: CTZ24_10290, CTZ24_24710.

## Adenine ribonucleotide biosynthesis, IMP => ADP,ATP (module M00049, complete in this genome)
Step 1: IMP <=> N6-(1,2-Dicarboxyethyl)-AMP. GTP + IMP + L-Aspartate <=> GDP + Orthophosphate + N6-(1,2-Dicarboxyethyl)-AMP (R01135, EC 6.3.4.4). Catalysed by adenylosuccinate synthase: CTZ24_18050.
Step 2: N6-(1,2-Dicarboxyethyl)-AMP <=> AMP. N6-(1,2-Dicarboxyethyl)-AMP <=> Fumarate + AMP (R01083, EC 4.3.2.2). Catalysed by adenylosuccinate lyase: CTZ24_08110.
Step 3: AMP <=> ADP. ATP + AMP <=> 2 ADP (R00127, EC 2.7.4.3). Catalysed by adenylate kinase: CTZ24_05095.
Step 4: ADP <=> ATP. ATP + NDP <=> ADP + Nucleoside triphosphate (R00331, EC 2.7.4.6). Catalysed by nucleoside-diphosphate kinase: CTZ24_13920.

## Polyamine biosynthesis, arginine => agmatine => putrescine => spermidine (module M00133, complete in this genome)
Step 1: L-Arginine <=> Agmatine. L-Arginine <=> Agmatine + CO2 (R00566, EC 4.1.1.19). Catalysed by arginine decarboxylase: CTZ24_11955; arginine decarboxylase: CTZ24_12390.
Step 2: Agmatine <=> Putrescine. Agmatine + H2O <=> Putrescine + Urea (R01157, EC 3.5.3.11). Catalysed by agmatinase: CTZ24_10190, CTZ24_10210, speB (CTZ24_12425).
Step 3: New starting compound: S-Adenosyl-L-methionine <=> S-Adenosylmethioninamine. Reaction R00178 (CTZ24_03695), as in step 2 of module M00034.
Step 4: S-Adenosylmethioninamine + Putrescine <=> Spermidine. Reaction R01920 (CTZ24_03700), as in step 3 of module M00034.

## CMP-KDO biosynthesis, ribulose-5P => CMP-KDO (module M00063, complete in this genome)
Step 1: D-Ribulose 5-phosphate <=> D-Arabinose 5-phosphate. D-Arabinose 5-phosphate <=> D-Ribulose 5-phosphate (R01530, EC 5.3.1.13). Catalysed by arabinose-5-phosphate isomerase: CTZ24_02425.
Step 2: D-Arabinose 5-phosphate <=> 3-Deoxy-D-manno-octulosonate 8-phosphate. 3-Deoxy-D-manno-octulosonate 8-phosphate + Orthophosphate <=> Phosphoenolpyruvate + D-Arabinose 5-phosphate + H2O (R03254, EC 2.5.1.55). Catalysed by 2-dehydro-3-deoxyphosphooctonate aldolase (KDO 8-P synthase): CTZ24_16965.
Step 3: 3-Deoxy-D-manno-octulosonate 8-phosphate <=> 3-Deoxy-D-manno-octulosonate. 3-Deoxy-D-manno-octulosonate 8-phosphate + H2O <=> 3-Deoxy-D-manno-octulosonate + Orthophosphate (R03350, EC 3.1.3.45). Catalysed by 3-deoxy-D-manno-octulosonate 8-phosphate phosphatase (KDO 8-P phosphatase): CTZ24_02420.
Step 4: 3-Deoxy-D-manno-octulosonate <=> CMP-3-deoxy-D-manno-octulosonate. CTP + 3-Deoxy-D-manno-octulosonate <=> Diphosphate + CMP-3-deoxy-D-manno-octulosonate (R03351, EC 2.7.7.38). Catalysed by 3-deoxy-manno-octulosonate cytidylyltransferase (CMP-KDO synthetase): CTZ24_06875.

## Assimilatory sulfate reduction, sulfate => H2S (module M00176, complete in this genome)
Step 1: Sulfate <=> Adenylyl sulfate. ATP + Sulfate <=> Diphosphate + Adenylyl sulfate (R00529, EC 2.7.7.4). Catalysed by sulfate adenylyltransferase subunit 1: CTZ24_13070; sulfate adenylyltransferase subunit 2: CTZ24_13065.
Step 2: Adenylyl sulfate <=> 3'-Phosphoadenylyl sulfate. ATP + Adenylyl sulfate <=> ADP + 3'-Phosphoadenylyl sulfate (R00509, EC 2.7.1.25). Catalysed by adenylylsulfate kinase: cysC (CTZ24_13075).
Step 3: 3'-Phosphoadenylyl sulfate <=> Sulfite. Thioredoxin + 3'-Phosphoadenylyl sulfate <=> Thioredoxin disulfide + Sulfite + Adenosine 3',5'-bisphosphate (R02021, EC 1.8.4.8). Catalysed by phosphoadenosine phosphosulfate reductase: CTZ24_13045.
Step 4: Sulfite <=> Hydrogen sulfide. Hydrogen sulfide + 3 NADP+ + 3 H2O <=> Sulfite + 3 NADPH + 3 H+ (R00858, EC 1.8.1.2). Catalysed by sulfite reductase (NADPH) flavoprotein alpha-component: CTZ24_02355, cysJ (CTZ24_13035); sulfite reductase (NADPH) hemoprotein beta-component: CTZ24_13040.

## Glycine cleavage system (module M00621, complete in this genome)
Step 1: Glycine + Lipoylprotein <=> [Protein]-S8-aminomethyldihydrolipoyllysine + CO2 (R03425, EC 1.4.4.2). Catalysed by glycine cleavage system P protein (glycine dehydrogenase): CTZ24_12565.
Step 2: [Protein]-S8-aminomethyldihydrolipoyllysine + Tetrahydrofolate <=> Dihydrolipoylprotein + 5,10-Methylenetetrahydrofolate + Ammonia (R04125, EC 2.1.2.10). Catalysed by glycine cleavage system T protein (aminomethyltransferase): gcvT (CTZ24_12555).
Step 3: Dihydrolipoylprotein <=> Lipoylprotein. Dihydrolipoylprotein + NAD+ <=> Lipoylprotein + NADH + H+ (R03815, EC 1.8.1.4). Catalysed by dihydrolipoyl dehydrogenase: lpdA.
Step 4: From the substrate of step 2: Glycine + Tetrahydrofolate <=> Ammonia + 5,10-Methylenetetrahydrofolate. Glycine + Tetrahydrofolate + NAD+ <=> 5,10-Methylenetetrahydrofolate + Ammonia + CO2 + NADH + H+ (R01221, EC 1.4.1.27). Catalysed by glycine cleavage system P protein (glycine dehydrogenase): CTZ24_12565; dihydrolipoyl dehydrogenase: lpdA; glycine cleavage system T protein (aminomethyltransferase): gcvT; glycine cleavage system H protein: gcvH (CTZ24_12560).

## Galactose degradation, Leloir pathway, galactose => alpha-D-glucose-1P (module M00632, complete in this genome)
Step 1: D-Galactose <=> alpha-D-Galactose (R10619, EC 5.1.3.3). Catalysed by aldose 1-epimerase: galM (CTZ24_05955).
Step 2: alpha-D-Galactose <=> alpha-D-Galactose 1-phosphate. ATP + alpha-D-Galactose <=> ADP + alpha-D-Galactose 1-phosphate (R01092, EC 2.7.1.6). Catalysed by galactokinase: CTZ24_05960.
Step 3: alpha-D-Galactose 1-phosphate + UDP-glucose <=> UDP-alpha-D-galactose + D-Glucose 1-phosphate. UDP-glucose + alpha-D-Galactose 1-phosphate <=> D-Glucose 1-phosphate + UDP-alpha-D-galactose (R00955, EC 2.7.7.12). Catalysed by UDPglucose--hexose-1-phosphate uridylyltransferase: CTZ24_05965.
Step 4: UDP-alpha-D-galactose <=> UDP-glucose. UDP-glucose <=> UDP-alpha-D-galactose (R00291, EC 5.1.3.2). Catalysed by UDP-glucose 4-epimerase: galE (CTZ24_15670).

## Leucine biosynthesis, 2-oxoisovalerate => 2-oxoisocaproate (module M00432, complete in this genome)
Step 1: 3-Methyl-2-oxobutanoic acid + Acetyl-CoA <=> alpha-Isopropylmalate. alpha-Isopropylmalate + CoA <=> Acetyl-CoA + 3-Methyl-2-oxobutanoic acid + H2O (R01213, EC 2.3.3.13). Catalysed by 2-isopropylmalate synthase: CTZ24_03420, leuA (CTZ24_09450).
Step 2: alpha-Isopropylmalate => (2R,3S)-3-Isopropylmalate. alpha-Isopropylmalate <=> 2-Isopropylmaleate + H2O (R03968, EC 4.2.1.33). Catalysed by 3-isopropylmalate/(R)-2-methylmalate dehydratase large subunit: leuC (CTZ24_03410); 3-isopropylmalate/(R)-2-methylmalate dehydratase small subunit: leuD (CTZ24_03405). Then: (2R,3S)-3-Isopropylmalate <=> 2-Isopropylmaleate + H2O (R04001, EC 4.2.1.33). Catalysed by 3-isopropylmalate/(R)-2-methylmalate dehydratase large subunit: leuC; 3-isopropylmalate/(R)-2-methylmalate dehydratase small subunit: leuD.
Step 3: (2R,3S)-3-Isopropylmalate <=> 4-Methyl-2-oxopentanoate. (2R,3S)-3-Isopropylmalate + NAD+ <=> (2S)-2-Isopropyl-3-oxosuccinate + NADH + H+ (R04426, EC 1.1.1.85). Catalysed by 3-isopropylmalate dehydrogenase: leuB (CTZ24_03415). Then: 4-Methyl-2-oxopentanoate + CO2 <=> (2S)-2-Isopropyl-3-oxosuccinate (R01652). Non-enzymatic.
